AGORA 1.03 Clostridium innocuum 2959: Bile acid metabolism
Organism: Clostridium innocuum 2959
4 reactions and 1 gene.

1. Glycochenodeoxycholate hydrolysis by bile salt hydrolase (EC 3.5.1.24) (GCDCHOLBHSe)
   glycochenodeoxycholate + H2O -> chenodeoxycholate + Glycine + H+  (extracellular space)
   Genes: 999413.4.peg.4635

2. Glycocholate hydrolysis by bile salt hydrolase (EC 3.5.1.24) (GCHOLBHSe)
   glycocholate + H2O -> Cholate + Glycine + H+  (extracellular space)
   Genes: 999413.4.peg.4635

3. Taurochenodeoxycholate hydrolysis by bile salt hydrolase (EC 3.5.1.24, EC 3.5.1.74) (TCDCHOLBHSe)
   H2O + taurochenodeoxycholate -> chenodeoxycholate + H+ + Taurine  (extracellular space)
   Genes: 999413.4.peg.4635

4. Taurocholate hydrolysis by bile salt hydrolase (EC 3.5.1.24) (TCHOLBHSe)
   H2O + taurocholate -> Cholate + H+ + Taurine  (extracellular space)
   Genes: 999413.4.peg.4635